# Phenylalanine metabolism - Limnohabitans sp. YIMB22184
KEGG pathway liy00360
Organism: Limnohabitans sp. YIMB22184 (Prokaryotes > Bacteria > Betaproteobacteria > Limnohabitans)
Derived from the reference map by orthology, which does not show that the pathway is active here.
Only part of this genome's gene assignments is listed here.
Class: Metabolism > Amino acid metabolism

[Reactions]
Phenylpyruvate <=> L-Phenylalanine. L-Phenylalanine + 2-Oxoglutarate <=> Phenylpyruvate + L-Glutamate (R00694, EC 2.6.1.9). Catalysed by histidinol-phosphate aminotransferase: hisC (ACHEXL_01575).
